Unassigned in Bifidobacterium longum subsp longum 2 2B
Subsystem of AGORA2 Bifidobacterium longum subsp longum 2 2B, a genome-scale metabolic model of Bifidobacterium longum subsp longum 2 2B, version 2.01. It holds 3 reactions and 4 genes.

1. ATP:(R)-Glycerate 3-Phosphotransferase Ec:2.7.1.31 (r0339)
   ATP + D-glycerate → 3-Phospho-D-glycerate + ADP + H+  (cytosol)
   Genes: (HMPREF1315_RS04320 or WP_007057293.1) or HMPREF1315_RS02190
   MetaNetX MNXR2756

2. Isocitrate:NADP+ Oxidoreductase (Decarboxylating) Ec:1.1.1.42 (r0422)
   Isocitrate + NADP+ ⇌ oxalatosuccinate(3-) + H+ + NADPH  (cytosol)
   Genes: HMPREF1315_RS07770
   KEGG R01899; MetaNetX MNXR105340

3. Oxalosuccinate:NADP+ Oxidoreductase (Decarboxylating) Ec:1.1.1.42 (r0082)
   oxalatosuccinate(3-) + H+ → 2-Oxoglutarate + CO2  (cytosol)
   Genes: HMPREF1315_RS07770
   KEGG R00268; MetaNetX MNXR105305

Genes: HMPREF1315_RS07770, HMPREF1315_RS04320, WP_007057293.1, HMPREF1315_RS02190